Faecalibacterium_SEED_model (itsamit/Type-2-diabetes): Polycyclic aromatic hydrocarbon degradation
Organism: an organism or community that the file does not name
3 reactions and 2 genes.
The model file names no subsystems; reactions are grouped by the subsystem or pathway that their identifiers have in BiGG, VMH, KEGG or MetaCyc, so a group may be only a fragment of its pathway.

1. rxn03921, EC 1.2.1.-
   H2O + NAD + 1-Hydroxy-2-naphthaldehyde ⇌ NADH + 2 H+ + 1-Hydroxy-2-naphthoate  (cytosol_0)
   Genes: fig|6666666.1102738.peg.217

2. rxn07609, EC 3.7.1.-
   H2O + 2-Hydroxy-6-oxo-6-(2-carboxyphenyl)-hexa-2,4-dienoate ⇌ H+ + Oxopent-4-enoate + Phthalate  (cytosol_0)
   Genes: fig|6666666.1102738.peg.362

3. 2 formylbenzoate NAD plus oxidoreductase, EC 1.2.1.78
   H2O + NAD + o-Formylbenzoic acid ⇌ NADH + 2 H+ + Phthalate  (cytosol_0)
   Genes: fig|6666666.1102738.peg.217